SRR9222409.asm1 (Gibbons-Lab/2021_microbiome_course_data): Glycine, serine and threonine metabolism
Organism: an organism or community that the file does not name
9 reactions and 11 genes.
The model file names no subsystems; reactions are grouped by the subsystem or pathway that their identifiers have in BiGG, VMH, KEGG or MetaCyc, so a group may be only a fragment of its pathway.

reaction | equation | compartment | EC | gene rule | PMID
ALAS | Glycine + H+ + Succinyl-CoA <-> 5-Amino-4-oxopentanoate + CO2 + CoA | cytosol | - | - | -
CHOLD3 | Choline + NADP+ -> Betaine aldehyde + H+ + NADPH | cytosol | - | k141_15_94 | -
BETALDHx: Betaine-aldehyde dehydrogenase | Betaine aldehyde + H2O + NAD+ -> Glycine betaine + 2 H+ + NADH | cytosol | 1.2.1.8 | k141_83_163 | -
GCCa: Glycine-cleavage complex | Glycine + H+ + Lipoylprotein S2X -> S Aminomethyldihydrolipoylprotein CH6NS2X + CO2 | cytosol | 1.4.4.2 | k141_79_39 or (k141_79_39 and k141_99_51) or (k141_77_49 and k141_79_39 and k141_82_103) | -
OBDHc: 2-Oxobutanoate dehydrogenase, cytosolic | 2-Oxobutanoate + CoA + NAD+ -> CO2 + NADH + Propanoyl-CoA | cytosol | - | (k141_27_24 and k141_27_78) or (k141_27_78 and k141_77_49) | -
SERDA | L-Serine -> 2-aminoprop-2-enoate + H2O + H+ | cytosol | - | k141_18_133 | -
APDH | 2-aminoprop-2-enoate + H2O + H+ -> Ammonium + Pyruvate | cytosol | - | - | -
SERR: Serine racemase | L-Serine <-> D-Serine | cytosol | 5.1.1.10, 5.1.1.18 | k141_102_123 | -
SER_AL: L-serine ammonia-lyase | L-Serine -> H+ + Ammonia + Pyruvate | cytosol | 4.3.1.15, 4.3.1.17, 4.3.1.19 | k141_83_279 | -

Genes: k141_83_163, k141_15_94, k141_79_39, k141_99_51, k141_77_49, k141_82_103, k141_27_24, k141_27_78, k141_18_133, k141_102_123, k141_83_279